NT5051 (franciscozorrilla/melanie_screen_GEMs): Energy Metabolism
Organism: an organism or community that the file does not name
5 reactions and 5 genes.
The model file names no subsystems; reactions are grouped by the subsystem or pathway that their identifiers have in BiGG, VMH, KEGG or MetaCyc, so a group may be only a fragment of its pathway.

1. Menaquinone:FAD oxidoreductase
   Flavin adenine dinucleotide reduced + Menaquinone 8 -> Flavin adenine dinucleotide oxidized + Menaquinol 8  (cytosol)
   Genes: NZ_JAHOKL010000012_1_54

2. Quinon:iron(III) oxidoreductase
   2 Fe3+ [extracellular space] + Ubiquinol [cytosol] -> 2 Fe2+ [extracellular space] + 2 H+ [extracellular space] + Ubiquinone [cytosol]

3. NAD:FAD oxidoreductase
   Flavin adenine dinucleotide reduced + 2 Nicotinamide adenine dinucleotide + Ferredoxin (reduced form 4:2) <-> Flavin adenine dinucleotide oxidized + 2 Nicotinamide adenine dinucleotide - reduced + Ferredoxin (oxidized form 4:2)  (cytosol)
   Genes: NZ_JAHOKL010000012_1_54

4. Rubredoxin oxidoreductase
   Nicotinamide adenine dinucleotide - reduced + 2 Rubredoxin oxidized -> H+ + Nicotinamide adenine dinucleotide + 2 Rubredoxin reduced  (cytosol)
   Genes: (NZ_JAHOKL010000001_1_240 and NZ_JAHOKL010000004_1_157) or (NZ_JAHOKL010000003_1_110 and NZ_JAHOKL010000004_1_157)

5. Rubredoxin oxygen reductase
   4 H+ + O2 + 4 Rubredoxin reduced -> 2 H2O + 4 Rubredoxin oxidized  (cytosol)
   Genes: (NZ_JAHOKL010000001_1_240 and NZ_JAHOKL010000009_1_64) or (NZ_JAHOKL010000003_1_110 and NZ_JAHOKL010000009_1_64)